One subsystem of KBase model GCF_000832905.1, a genome-scale metabolic model of Heyndrickxia coagulans DSM 1 = ATCC 7050: 11 reactions and 13 genes.
The model file names no subsystems; reactions are grouped by the subsystem or pathway that their identifiers have in BiGG, VMH, KEGG or MetaCyc, so a group may be only a fragment of its pathway.

reaction | equation | compartment | EC | gene rule | PMID
Cadmium-translocating P-type ATPase | H2O [cytosol] + ATP [cytosol] + Cd2+ [cytosol] => ADP [cytosol] + Phosphate [cytosol] + H+ [cytosol] + Cd2+ [extracellular space] | several | 3.6.3.3, 3.6.3.46, 3.A.3.-.- | BF29_RS08405 and BF29_RS12995 and BF29_RS05980 | -
FMNH2-dependent monooxygenase (sulfoacetate) | O2 + FMNH2 + Sulfoacetate => H2O + Glyoxalate + FMN + H+ + Sulfite | cytosol | - | ssuD [BF29_RS08635] | -
iron (II) transport via ABC system | H2O [cytosol] + ATP [cytosol] + Fe2+ [extracellular space] => ADP [cytosol] + Phosphate [cytosol] + H+ [cytosol] + Fe2+ [cytosol] | several | - | feoB [BF29_RS02625] | -
phosphate-transporting ATPase | H2O [cytosol] + ATP [cytosol] + Phosphate [extracellular space] <=> ADP [cytosol] + 2 Phosphate [cytosol] + H+ [cytosol] | several | 3.6.3.27, 3.A.1.7.-, 7.3.2.1 | BF29_RS15670 and pstB [BF29_RS15690] and pstC [BF29_RS15675] and pstB [BF29_RS15685] and pstA [BF29_RS15680] | -
zinc transport via ABC system | H2O [cytosol] + ATP [cytosol] + Zn2+ [extracellular space] => ADP [cytosol] + Phosphate [cytosol] + Zn2+ [cytosol] + H+ [cytosol] | several | 3.A.1.15.-, 7.2.2.s | BF29_RS03835 and BF29_RS03830 and BF29_RS05780 | -
FMN-dependent monooxygenase (taurine) | O2 + Taurine + FMNH2 => H2O + FMN + H+ + Sulfite + Aminoacetaldehyde | cytosol | 1.14.14.5 | ssuD [BF29_RS08635] | -
sulfate-transporting ATPase | H2O [cytosol] + ATP [cytosol] + Sulfate [extracellular space] => ADP [cytosol] + Phosphate [cytosol] + Sulfate [cytosol] + H+ [cytosol] | several | 3.6.3.25 | BF29_RS08195 | -
ATP phosphohydrolase (ferric-ion-transporting) | H2O [cytosol] + ATP [cytosol] + fe3 [extracellular space] => ADP [cytosol] + Phosphate [cytosol] + H+ [cytosol] + fe3 [cytosol] | several | 3.6.3.30, 7.2.2.e | - | -
Mercury (Hg+2) ABC transporter | H2O [cytosol] + ATP [cytosol] + Hg2+ [cytosol] => ADP [cytosol] + Phosphate [cytosol] + H+ [cytosol] + Hg2+ [extracellular space] | several | - | BF29_RS08405 and BF29_RS12995 and BF29_RS05980 | -
FMNH2-dependent monooxygenase (ethanesulfonate) | O2 + FMNH2 + ethanesulfonate => H2O + FMN + H+ + Acetaldehyde + Sulfite | cytosol | - | ssuD [BF29_RS08635] | -
FMNH2-dependent monooxygenase | O2 + FMNH2 + Isethionate => H2O + FMN + H+ + Sulfite + Glycolaldehyde | cytosol | 1.14.14.5 | ssuD [BF29_RS08635] | -

Subsystem: Inorganic Ion Transport and Metabolism